One subsystem of AGORA2 Escherichia coli 2875150, a genome-scale metabolic model of Escherichia coli 2875150, version 2.01: 14 reactions and 22 genes.

1. galactose-6-phosphate isomerase, EC 5.3.1.26
   6-Phospho-D-galactose ⇌ D-Tagatose 6-phosphate  (cytosol)
   Genes: EC2875150_RS21990 or WP_000151726.1
   MetaNetX MNXR55526

2. Galactitol-1-phosphate dehydrogenase, EC 1.1.1.251
   Galactitol 1-phosphate + NAD+ ⇌ H+ + NADH + D-Tagatose 6-phosphate  (cytosol)
   Genes: (EC2875150_RS11440 or WP_001400602.1) or (EC2875150_RS11440 or WP_001400602.1)
   MetaNetX MNXR2713

3. galactonate dehydratase, EC 4.2.1.6
   D-Galactonate → 2-Dehydro-3-deoxy-D-galactonate + H2O  (cytosol)
   Genes: EC2875150_RS03830 or EC2875150_RS03830
   MetaNetX MNXR2500

4. 2-dehydro-3-deoxygalactonokinase, EC 2.7.1.58
   2-Dehydro-3-deoxy-D-galactonate + ATP → 2-Dehydro-3-deoxy-D-galactonate 6-phosphate + ADP + H+  (cytosol)
   Genes: WP_000127091.1 or EC2875150_RS03820
   MetaNetX MNXR33792

5. 2-dehydro-3-deoxy-6-phosphogalactonate aldolase, EC 4.1.2.21
   2-Dehydro-3-deoxy-D-galactonate 6-phosphate ⇌ Glyceraldehyde 3-phosphate + Pyruvate  (cytosol)
   Genes: EC2875150_RS03825 or EC2875150_RS06645
   MetaNetX MNXR55208

6. Tagatose-bisphosphate aldolase, EC 4.1.2.40
   D-Tagatose 1,6-biphosphate ⇌ Dihydroxyacetone phosphate + Glyceraldehyde 3-phosphate  (cytosol)
   Genes: EC2875150_RS06260
   MetaNetX MNXR51075

7. galactitol-1-phosphate:NAD+ oxidoreductase
   Galactitol 1-phosphate + NAD+ ⇌ L-Tagatose 6-phosphate + NADH  (cytosol)
   Genes: WP_001400602.1 or EC2875150_RS11440

8. 3-Ketolactose galactohydrolase
   3-Ketolactose + H2O ⇌ 3-Keto-beta-D-galactose + beta D-glucose  (cytosol)
   Genes: WP_001404683.1 or EC2875150_RS20760

9. b-galactosidase, EC 3.2.1.23
   H2O + Lactose → D-Galactose + D-glucose  (cytosol)
   Genes: (WP_001404683.1 or EC2875150_RS20760) or (EC2875150_RS20760 or WP_001404683.1)
   MetaNetX MNXR93705

10. Galactokinase, EC 2.7.1.6
   ATP + D-Galactose → ADP + D-galactopyranose 1-phosphate + H+  (cytosol)
   Genes: WP_000053415.1 or EC2875150_RS18820
   MetaNetX MNXR32659

11. Galactose-1-Phosphate Uridylyltransferase, EC 2.7.7.10, 2.7.7.64
   D-galactopyranose 1-phosphate + H+ + UTP ⇌ Diphosphate + UDP-D-galactose(2-)  (cytosol)
   Genes: WP_001404841.1 or EC2875150_RS18815
   Rhea 14212; KEGG R00502; MetaNetX MNXR100014

12. UDPglucose 4-Epimerase, EC 5.1.3.2
   UDPglucose ⇌ UDP-D-galactose(2-)  (cytosol)
   Genes: EC2875150_RS18810 or WP_001265438.1
   KEGG R00291; MetaNetX MNXR105057

13. UDPglucose-Hexose-1-Phosphate Uridylyltransferase, EC 2.7.7.12
   D-galactopyranose 1-phosphate + UDPglucose ⇌ D-Glucose 1-phosphate + UDP-D-galactose(2-)  (cytosol)
   KEGG R00955; MetaNetX MNXR105090

14. UTP-Glucose-1-Phosphate Uridylyltransferase, EC 2.7.7.9
   D-Glucose 1-phosphate + H+ + UTP ⇌ Diphosphate + UDPglucose  (cytosol)
   Genes: WP_000183060.1 or EC2875150_RS11655 or EC2875150_RS15930 or WP_000718995.1
   MetaNetX MNXR69105

Genes: WP_000127091.1, EC2875150_RS03820, EC2875150_RS03825, EC2875150_RS06645, EC2875150_RS21990, WP_000151726.1, EC2875150_RS03830, WP_000053415.1, EC2875150_RS18820, WP_001404841.1, EC2875150_RS18815, WP_000183060.1, EC2875150_RS11655, EC2875150_RS15930, WP_000718995.1, EC2875150_RS11440, WP_001400602.1, WP_001404683.1, EC2875150_RS20760, EC2875150_RS06260, EC2875150_RS18810, WP_001265438.1

Subsystem: Galactose metabolism